One subsystem of GCF_001611015.1 (allons42/eBiota), a genome-scale metabolic model of an organism or community that the file does not name: 11 reactions and 8 genes.
The model file names no subsystems; reactions are grouped by the subsystem or pathway that their identifiers have in BiGG, VMH, KEGG or MetaCyc, so a group may be only a fragment of its pathway.

reaction | equation | compartment | EC | gene rule | PMID
Menaquinone:FAD oxidoreductase | FADH2 + Menaquinone 8 => FAD + Menaquinol 8 | cytosol | - | WP_062916376.1 or WP_062916377.1 or (WP_062916376.1 and WP_062916377.1) | -
Quinon:iron(III) oxidoreductase | 2 Fe3+ [extracellular space] + Ubiquinol [cytosol] => 2 Fe2+ [extracellular space] + 2 H+ [extracellular space] + Ubiquinone [cytosol] | several | - | - | -
NADH dehydrogenase | 3 H+ [cytosol] + NADH [cytosol] + Ubiquinone [cytosol] => NAD+ [cytosol] + 2 H+ [extracellular space] + Ubiquinol [cytosol] | several | - | WP_054930071.1 | -
Cytochrome-c oxidase (2 protons translocated) periplasm | 4 H+ [cytosol] + 0.5 O2 [cytosol] + 2 Ferrocytochrome C [cytosol] => H2O [cytosol] + 2 H+ [periplasm] + 2 Ferricytochrome c [cytosol] | several | 1.9.3.1 | WP_082845514.1 | -
Periplasmic Cytochromes Intracellular cytochrome electron transfer (proton coupled, 1 H+ in) | H+ [cytosol] + Ferricytochrome c [cytosol] + Periplasmic cytochromes c type - reduced [periplasm] => H+ [periplasm] + Ferrocytochrome C [cytosol] + Periplasmic cytochromes c type oxidized [periplasm] | several | - | WP_054934227.1 | -
Hydrogenase (menaquinone8: 2 protons) | 2 H+ [cytosol] + H2 [cytosol] + Menaquinone 8 [cytosol] => Menaquinol 8 [cytosol] + 2 H+ [extracellular space] | several | - | WP_062917990.1 | -
Ferredoxin NADH linked hydrogenase | 3 H+ + NADH + Ferredoxin (reduced form 4:2) => 2 H2 + NAD+ + Ferredoxin (oxidized form 4:2) | cytosol | - | WP_054929591.1 | -
Ferredoxin NADPH linked hydrogenase | 2 H2 + NADP+ + Ferredoxin (oxidized form 4:2) <=> 3 H+ + NADPH + Ferredoxin (reduced form 4:2) | cytosol | - | WP_054929591.1 | -
NAD:FAD oxidoreductase | FADH2 + 2 NAD+ + Ferredoxin (reduced form 4:2) <=> FAD + 2 NADH + Ferredoxin (oxidized form 4:2) | cytosol | - | WP_062916377.1 | -
Rubredoxin oxidoreductase | NADH + 2 Rubredoxin oxidized => H+ + NAD+ + 2 Rubredoxin reduced | cytosol | - | WP_004186709.1 | -
Rubredoxin oxygen reductase | 4 H+ + O2 + 4 Rubredoxin reduced => 2 H2O + 4 Rubredoxin oxidized | cytosol | - | WP_004186709.1 | -

Genes: WP_082845514.1, WP_062916376.1, WP_062916377.1, WP_062917990.1, WP_054929591.1, WP_054930071.1, WP_054934227.1, WP_004186709.1

Subsystem: Energy Metabolism